Glyoxylate and dicarboxylate metabolism in Teredinibacter turnerae T7901
Subsystem of KBase model GCF_000023025.1, a genome-scale metabolic model of Teredinibacter turnerae T7901. It holds 8 reactions and 8 genes.
The model file names no subsystems; reactions are grouped by the subsystem or pathway that their identifiers have in BiGG, VMH, KEGG or MetaCyc, so a group may be only a fragment of its pathway.

- NAD + Glycerate <-> NADH + H+ + Tartronate semialdehyde in the cytosol. (R)-Glycerate:NAD+ oxidoreductase (EC 1.1.1.60), encoded by TERTU_RS14735.
- NADP + Glycerate <-> NADPH + H+ + Tartronate semialdehyde in the cytosol. (R)-Glycerate:NADP+ oxidoreductase (EC 1.1.1.60), encoded by TERTU_RS14735.
- Isocitrate <-> Succinate + Glyoxalate in the cytosol. isocitrate glyoxylate-lyase (succinate-forming) (EC 4.1.3.1), encoded by TERTU_RS01505.
- 4-Hydroxy-2-oxoglutarate <-> Pyruvate + Glyoxalate in the cytosol. 4-hydroxy-2-oxoglutarate glyoxylate-lyase (pyruvate-forming) (EC 4.1.3.16, 4.1.3.42), encoded by TERTU_RS03910.
- NADP + (R)-3-Hydroxybutanoyl-CoA <-> NADPH + H+ + Acetoacetyl-CoA in the cytosol. (R)-3-Hydroxybutanoyl-CoA:NADP+ oxidoreductase (EC 1.1.1.36), encoded by TERTU_RS12155.
- 2 H2O2 -> 2 H2O + O2 in the cytosol. hydrogen-peroxide:hydrogen-peroxide oxidoreductase (EC 1.11.1.21, 1.11.1.6), encoded by TERTU_RS19415 and TERTU_RS06010 and TERTU_RS09230.
- H2O + 10-Formyltetrahydrofolate -> Formate + H+ + Tetrahydrofolate in the cytosol. 10-Formyltetrahydrofolate amidohydrolase (EC 3.5.1.10), encoded by TERTU_RS13050.
- CO2 + Glycolaldehyde -> H+ + Hydroxypyruvate in the cytosol. hydroxypyruvate carboxy-lyase (glycolaldehyde-forming) (EC 4.1.1.40), no gene assigned.

Genes: TERTU_RS14735, TERTU_RS01505, TERTU_RS12155, TERTU_RS19415, TERTU_RS06010, TERTU_RS09230, TERTU_RS03910, TERTU_RS13050